Terpenoid backbone biosynthesis in Helicobacter pylori 2017
Subsystem of Path2Models BMID000000142361, a genome-scale metabolic model of Helicobacter pylori 2017. It holds 16 reactions and 11 genes.
The model assigns no subsystems; reactions are grouped by the KEGG pathway of their KEGG reaction, so a group may be only a fragment of its pathway. Arrows are two-way because the pipeline did not curate directions.

- CoA + acetoacetyl-CoA(4-) ⇌ 2 acetyl-CoA(4-) in the intracellular. Acetyl-CoA:acetyl-CoA C-acetyltransferase (EC 2.3.1.16, 2.3.1.9), encoded by hp2017_0684. KEGG R00238.
- H(+) + pyruvate + D-glyceraldehyde 3-phosphate ⇌ CO(2) + 1-deoxy-D-xylulose 5-phosphate(2-) in the intracellular. 1-Deoxy-D-xylulose-5-phosphate pyruvate-lyase (carboxylating) (EC 2.2.1.7), encoded by hp2017_0354. KEGG R05636.
- H(+) + NADPH + 1-deoxy-D-xylulose 5-phosphate(2-) ⇌ 2-C-methyl-D-erythritol 4-phosphate(2-) + NADP(+) in the intracellular. 1-Deoxy-D-xylulose-5-phosphate isomeroreductase (EC 1.1.1.267), encoded by hp2017_0221. KEGG R05688.
- H(+) + diphosphate(3-) + 4-CDP-2-C-methyl-D-erythritol(2-) ⇌ H(+) + 2-C-methyl-D-erythritol 4-phosphate(2-) + CTP(3-) in the intracellular. CTP: 2-C-Methyl-D-erythritol 4-phosphate cytidylyltransferase (EC 2.7.7.60), encoded by hp2017_0432. KEGG R05633.
- Dimethylallyl diphosphate + H2O + NADP(+) ⇌ H(+) + NADPH + 1-hydroxy-2-methyl-2-(E)-butenyl 4-diphosphate in the intracellular. dimethyallyl diphosphate:NADP+ oxidoreductase (EC 1.17.1.2), encoded by hp2017_1006. KEGG R07219.
- H(+) + 2-C-methyl-D-erythritol 2,4-cyclic diphosphate(2-) + 2 reduced ferredoxin ⇌ 2 oxidized ferredoxin + H2O + 1-hydroxy-2-methyl-2-(E)-butenyl 4-diphosphate in the intracellular. (E)-4-hydroxy-3-methylbut-2-en-1-yl-diphosphate:oxidized ferredoxin oxidoreductase (hydrating) (EC 1.17.7.1), encoded by hp2017_0613. KEGG R08689.
- Dimethylallyl diphosphate + H2O + NAD(+) ⇌ H(+) + NADH(2-) + 1-hydroxy-2-methyl-2-(E)-butenyl 4-diphosphate in the intracellular. R08210 (EC 1.17.1.2), encoded by hp2017_1006. KEGG R08210.
- H2O + NADP(+) + Isopentenyl diphosphate ⇌ H(+) + NADPH + 1-hydroxy-2-methyl-2-(E)-butenyl 4-diphosphate in the intracellular. isopentenyl-diphosphate:NAD(P)+ oxidoreductase (EC 1.17.1.2), encoded by hp2017_1006. KEGG R05884.
- H2O + NAD(+) + Isopentenyl diphosphate ⇌ H(+) + NADH(2-) + 1-hydroxy-2-methyl-2-(E)-butenyl 4-diphosphate in the intracellular. isopentenyl-diphosphate:NAD+ oxidoreductase (EC 1.17.1.2), encoded by hp2017_1006. KEGG R08209.
- H(+) + 4-CDP-2-C-methyl-D-erythritol 2-phosphate + ADP ⇌ 4-CDP-2-C-methyl-D-erythritol(2-) + ATP in the intracellular. ATP:4-(Cytidine 5'-diphospho)-2-C-methyl-D-erythritol 2-phosphotransferase (EC 2.7.1.148), encoded by hp2017_1376. KEGG R05634.
- 4-CDP-2-C-methyl-D-erythritol 2-phosphate ⇌ 2-C-methyl-D-erythritol 2,4-cyclic diphosphate(2-) + CMP in the intracellular. 2-Phospho-4-(cytidine 5'-diphospho)-2-C-methyl-D-erythritol CMP-lyase (cyclizing) (EC 4.6.1.12), encoded by hp2017_0432. KEGG R05637.
- Dimethylallyl diphosphate + Isopentenyl diphosphate ⇌ Geranyl diphosphate + diphosphate(3-) in the intracellular. GPPSYN-RXN (EC 2.5.1.1, 2.5.1.10, 2.5.1.29), encoded by hp2017_0912. KEGG R01658.
- Geranyl diphosphate + Isopentenyl diphosphate ⇌ diphosphate(3-) + Farnesyl diphosphate in the intracellular. Geranyl-diphosphate:isopentenyl-diphosphate geranyltrans-transferase (EC 2.5.1.1, 2.5.1.10, 2.5.1.29), encoded by hp2017_0912. KEGG R02003.
- Farnesyl diphosphate + 8 Isopentenyl diphosphate ⇌ 8 diphosphate(3-) + Undecaprenyl diphosphate in the intracellular. (2E,6E)-farnesyl-diphosphate:isopentenyl-diphosphate cistransferase (adding 8 isopentenyl units) (EC 2.5.1.31), encoded by hp2017_1175. KEGG R06447.
- Farnesyl diphosphate + 5 Isopentenyl diphosphate ⇌ 5 diphosphate(3-) + all-trans-Octaprenyl diphosphate in the intracellular. (2E,6E)-farnesyl-diphosphate:isopentenyl-diphosphate farnesyltranstransferase (adding 5 isopentenyl units) (EC 2.5.1.90), encoded by hp2017_0247. KEGG R09248.
- H2O + S-Farnesyl protein ⇌ a peptide + Protein C-terminal S-farnesyl-L-cysteine in the intracellular. CAAX protease (EC 3.4.22.-, 3.4.24.84), encoded by hp2017_1025. KEGG R09845.

Genes: hp2017_0684, hp2017_0354, hp2017_0221, hp2017_0432, hp2017_1376, hp2017_0613, hp2017_1006, hp2017_0912, hp2017_1175, hp2017_0247, hp2017_1025